iCN718 strain model 470.774: Glycerolipid metabolism
Organism: Acinetobacter baumannii strain 470.774
7 reactions and 10 genes.

1. D-Glyceraldehyde dehydrogenase (GLYALDDr), EC 1.2.1.3
   D-Glyceraldehyde + H2O + NAD+ <-> (R)-Glycerate + 2 H+ + NADH  (cytosol)
   Genes: ABAYE1028 or ABAYE1460 or ABAYE2333 or ABAYE2837

2. Glycerate kinase (GLYCK), EC 2.7.1.31
   ATP C10H12N5O13P3 + (R)-Glycerate <-> 3-Phospho-D-glycerate + ADP C10H12N5O10P2 + H+  (cytosol)
   Genes: ABAYE0849

3. Glycerol kinase (GLYK), EC 2.7.1.30
   ATP C10H12N5O13P3 + Glycerol -> ADP C10H12N5O10P2 + Glycerol 3-phosphate + H+  (cytosol)
   Genes: ABAYE0816

4. G3PA
   Acetyl-CoA + Glycerol 3-phosphate -> 1-acyl-sn-glycerol 3-phosphate + CoA  (cytosol)
   Genes: ABAYE0397

5. TRILIP
   Triacylglycerol -> 1,2-Diacyl-sn-glycerol (dihexadecanoyl, n-C16:0) + 0.041 Beta hydroxy dodecanoic acid + 0.015 Decanoic acid + 0.048 Dodecanoic acid + 0.017 Heptadecanoic acid + 0.016 Heptadecenoic acid + 0.281 Hexadecanoic acid + 0.192 Hexadecenoic acid + 0.008 Octadecanoic acid + 0.375 Octadecenoic acid + 0.003 Pentadecanoic acid + 0.003 Tetradecanoic acid  (cytosol)
   Genes: ABAYE0325 or ABAYE2810

6. DILIP
   1,2-Diacyl-sn-glycerol (dihexadecanoyl, n-C16:0) -> Acylglycerol + 0.041 Beta hydroxy dodecanoic acid + 0.015 Decanoic acid + 0.048 Dodecanoic acid + 0.017 Heptadecanoic acid + 0.016 Heptadecenoic acid + 0.281 Hexadecanoic acid + 0.192 Hexadecenoic acid + 0.008 Octadecanoic acid + 0.375 Octadecenoic acid + 0.003 Pentadecanoic acid + 0.003 Tetradecanoic acid  (cytosol)
   Genes: ABAYE0325 or ABAYE2810

7. BIWLIP
   CoA + Triacylglycerol -> 1,2-Diacyl-sn-glycerol (dihexadecanoyl, n-C16:0) + 0.041 Beta hydroxy dodecanoic acid + 0.015 Decanoic acid + 0.048 Dodecanoic acid + 0.017 Heptadecanoic acid + 0.016 Heptadecenoic acid + 0.281 Hexadecanoic acid + 0.192 Hexadecenoic acid + 0.008 Octadecanoic acid + 0.375 Octadecenoic acid + 0.003 Pentadecanoic acid + 0.003 Tetradecanoic acid  (cytosol)
   Genes: ABAYE0708